D-Alanine metabolism in Mycobacterium canettii CIPT 140060008
Subsystem of Path2Models BMID000000142460, a genome-scale metabolic model of Mycobacterium canettii CIPT 140060008. It holds 2 reactions and 2 genes.
The model assigns no subsystems; reactions are grouped by the KEGG pathway of their KEGG reaction, so a group may be only a fragment of its pathway. Arrows are two-way because the pipeline did not curate directions.

reaction | equation | compartment | EC | gene rule | PMID
MNXR614_i: D-alanine:D-alanine ligase (ADP-forming) | H(+) + D-alanyl-D-alanine + ADP + phosphate <=> 2 D-alanine zwitterion + ATP | intracellular | 6.3.2.4 | BN44_60464 | -
MNXR626_i: alanine racemase | D-alanine zwitterion <=> L-alanine zwitterion | intracellular | 5.1.1.1 | BN44_80083 | -

Genes: BN44_60464, BN44_80083